A KEGG organism pathway
Organism: Rhodococcoides fascians PBTS 2 (Prokaryotes > Bacteria > Actinomycetota > Rhodococcoides)
The steps and any description are KEGG's general ones. This genome's genes are matched to them by orthology.

Reactions
  1-Hydroxymethylnaphthalene => 1-Naphthaldehyde. 1-Hydroxymethylnaphthalene + NAD+ <=> 1-Naphthaldehyde + NADH + H+ (R06917, EC 1.1.1.1). Catalysed by alcohol dehydrogenase, propanol-preferring: adhA_3 (A3Q41_02214), adhT_2 (A3Q41_02224), adh_1 (A3Q41_02360).
  (2-Naphthyl)methanol => 2-Naphthaldehyde. (2-Naphthyl)methanol + NAD+ <=> 2-Naphthaldehyde + NADH + H+ (R06927, EC 1.1.1.1). Catalysed by alcohol dehydrogenase, propanol-preferring: adhA_3, adhT_2, adh_1.

Name of this pathway: Naphthalene degradation - Rhodococcoides fascians PBTS 2
KEGG pathway rhs00626
Class: Metabolism > Xenobiotics biodegradation and metabolism
